2-Oxocarboxylic acid metabolism - Mycobacterium tuberculosis variant bovis BCG Tokyo 172
KEGG pathway mbt01210
Organism: Mycobacterium tuberculosis variant bovis BCG Tokyo 172 (Prokaryotes > Bacteria > Actinomycetota > Mycobacterium)
Genes are placed on KEGG's reference pathway by orthology. The organism may not use every step.
Class: Pathway map

Valine/isoleucine biosynthesis, pyruvate => valine / 2-oxobutanoate => isoleucine (module M00019, complete in this genome)
1) Pyruvate => (S)-2-Acetolactate. (S)-2-Acetolactate + CO2 <=> 2 Pyruvate (R00226, EC 2.2.1.6). Catalysed by acetolactate synthase I/II/III large subunit: ilvB1 (JTY_3020), ilvB2 (JTY_3535), ilvX (JTY_3573); acetolactate synthase I/III small subunit: ilvN (JTY_3019).
2) (S)-2-Acetolactate <=> 3-Hydroxy-3-methyl-2-oxobutanoic acid (R05071, EC 1.1.1.86). Catalysed by ketol-acid reductoisomerase: ilvC (JTY_3018).
3) 3-Hydroxy-3-methyl-2-oxobutanoic acid => (R)-2,3-Dihydroxy-3-methylbutanoate. (R)-2,3-Dihydroxy-3-methylbutanoate + NADP+ <=> 3-Hydroxy-3-methyl-2-oxobutanoic acid + NADPH + H+ (R04440, EC 1.1.1.86). Catalysed by ketol-acid reductoisomerase: ilvC.
  Alternative to steps 2-3: (S)-2-Acetolactate => (R)-2,3-Dihydroxy-3-methylbutanoate. (R)-2,3-Dihydroxy-3-methylbutanoate + NADP+ <=> (S)-2-Acetolactate + NADPH + H+ (R04439, EC 1.1.1.86). Catalysed by ketol-acid reductoisomerase: ilvC.
4) (R)-2,3-Dihydroxy-3-methylbutanoate => 3-Methyl-2-oxobutanoic acid. (R)-2,3-Dihydroxy-3-methylbutanoate <=> 3-Methyl-2-oxobutanoic acid + H2O (R04441, EC 4.2.1.9). Catalysed by dihydroxy-acid dehydratase: ilvD (JTY_0195).
5) 3-Methyl-2-oxobutanoic acid <=> L-Valine. L-Valine + 2-Oxoglutarate <=> 3-Methyl-2-oxobutanoic acid + L-Glutamate (R01214, EC 2.6.1.42). Catalysed by branched-chain amino acid aminotransferase: ilvE (JTY_2220).
6) New starting compound: 2-Oxobutanoate => (S)-2-Aceto-2-hydroxybutanoate. Pyruvate + 2-Oxobutanoate <=> (S)-2-Aceto-2-hydroxybutanoate + CO2 (R08648, EC 2.2.1.6). Catalysed by acetolactate synthase I/II/III large subunit: ilvB1, ilvB2, ilvX; acetolactate synthase I/III small subunit: ilvN.
7) (S)-2-Aceto-2-hydroxybutanoate <=> (R)-3-Hydroxy-3-methyl-2-oxopentanoate (R05069, EC 1.1.1.86). Catalysed by ketol-acid reductoisomerase: ilvC.
8) (R)-3-Hydroxy-3-methyl-2-oxopentanoate => (R)-2,3-Dihydroxy-3-methylpentanoate. (R)-2,3-Dihydroxy-3-methylpentanoate + NADP+ <=> (R)-3-Hydroxy-3-methyl-2-oxopentanoate + NADPH + H+ (R05068, EC 1.1.1.86). Catalysed by ketol-acid reductoisomerase: ilvC.
9) (R)-2,3-Dihydroxy-3-methylpentanoate => (S)-3-Methyl-2-oxopentanoic acid. (R)-2,3-Dihydroxy-3-methylpentanoate <=> (S)-3-Methyl-2-oxopentanoic acid + H2O (R05070, EC 4.2.1.9). Catalysed by dihydroxy-acid dehydratase: ilvD.
10) (S)-3-Methyl-2-oxopentanoic acid <=> L-Isoleucine. L-Isoleucine + 2-Oxoglutarate <=> (S)-3-Methyl-2-oxopentanoic acid + L-Glutamate (R02199, EC 2.6.1.42). Catalysed by branched-chain amino acid aminotransferase: ilvE.

Citrate cycle, first carbon oxidation, oxaloacetate => 2-oxoglutarate (module M00010, complete in this genome)
1) Oxaloacetate + Acetyl-CoA => Citrate. Citrate + CoA <=> Acetyl-CoA + H2O + Oxaloacetate (R00351, EC 2.3.3.1, 2.3.3.5). Catalysed by citrate synthase: citA (JTY_0911), gltA (JTY_0918); 2-methylcitrate synthase: gltA1 (JTY_1165).
2) Citrate => Isocitrate. Citrate <=> cis-Aconitate + H2O (R01325, EC 4.2.1.3). Catalysed by aconitate hydratase A / 2-methylisocitrate dehydratase: acn (JTY_1512). Then: Isocitrate <=> cis-Aconitate + H2O (R01900, EC 4.2.1.3). Catalysed by aconitate hydratase A / 2-methylisocitrate dehydratase: acn. Alternatively: Citrate <=> Isocitrate (R01324, EC 4.2.1.3). Catalysed by aconitate hydratase A / 2-methylisocitrate dehydratase: acn.
3) Isocitrate => 2-Oxoglutarate. Isocitrate + NADP+ <=> Oxalosuccinate + NADPH + H+ (R01899, EC 1.1.1.42). Catalysed by isocitrate dehydrogenase: icd2 (JTY_0068), icd1 (JTY_3409). Then: Oxalosuccinate <=> 2-Oxoglutarate + CO2 (R00268, EC 1.1.1.42). Catalysed by isocitrate dehydrogenase: icd2, icd1. Alternatively: Isocitrate + NADP+ <=> 2-Oxoglutarate + CO2 + NADPH + H+ (R00267, EC 1.1.1.42). Catalysed by isocitrate dehydrogenase: icd2, icd1.

Ornithine biosynthesis, glutamate => ornithine (module M00028, complete in this genome)
1) L-Glutamate => N-Acetyl-L-glutamate. Acetyl-CoA + L-Glutamate <=> CoA + N-Acetyl-L-glutamate (R00259, EC 2.3.1.1). Catalysed by amino-acid N-acetyltransferase: JTY_2757; glutamate N-acetyltransferase / amino-acid N-acetyltransferase: argJ (JTY_1667); N-acetylglutamate synthase: JTY_0437.
2) N-Acetyl-L-glutamate => N-Acetyl-L-glutamate 5-phosphate. ATP + N-Acetyl-L-glutamate <=> ADP + N-Acetyl-L-glutamate 5-phosphate (R02649, EC 2.7.2.8). Catalysed by acetylglutamate kinase: argB (JTY_1668).
3) N-Acetyl-L-glutamate 5-phosphate => N-Acetyl-L-glutamate 5-semialdehyde. N-Acetyl-L-glutamate 5-semialdehyde + Orthophosphate + NADP+ <=> N-Acetyl-L-glutamate 5-phosphate + NADPH + H+ (R03443, EC 1.2.1.38). Catalysed by N-acetyl-gamma-glutamyl-phosphate reductase: argC (JTY_1666).
4) N-Acetyl-L-glutamate 5-semialdehyde => N-Acetylornithine. N-Acetylornithine + 2-Oxoglutarate <=> N-Acetyl-L-glutamate 5-semialdehyde + L-Glutamate (R02283, EC 2.6.1.11). Catalysed by acetylornithine/N-succinyldiaminopimelate aminotransferase: argD (JTY_1669).
5) N-Acetylornithine => L-Ornithine. N-Acetylornithine + L-Glutamate <=> L-Ornithine + N-Acetyl-L-glutamate (R02282, EC 2.3.1.35). Catalysed by glutamate N-acetyltransferase / amino-acid N-acetyltransferase: argJ.

Leucine biosynthesis, 2-oxoisovalerate => 2-oxoisocaproate (module M00432, complete in this genome)
1) 3-Methyl-2-oxobutanoic acid + Acetyl-CoA => alpha-Isopropylmalate. alpha-Isopropylmalate + CoA <=> Acetyl-CoA + 3-Methyl-2-oxobutanoic acid + H2O (R01213, EC 2.3.3.13). Catalysed by 2-isopropylmalate synthase: leuA (JTY_3772).
2) alpha-Isopropylmalate => (2R,3S)-3-Isopropylmalate. alpha-Isopropylmalate <=> 2-Isopropylmaleate + H2O (R03968, EC 4.2.1.33). Catalysed by 3-isopropylmalate/(R)-2-methylmalate dehydratase large subunit: leuC (JTY_3004); 3-isopropylmalate/(R)-2-methylmalate dehydratase small subunit: leuD (JTY_3003). Then: (2R,3S)-3-Isopropylmalate <=> 2-Isopropylmaleate + H2O (R04001, EC 4.2.1.33). Catalysed by 3-isopropylmalate/(R)-2-methylmalate dehydratase large subunit: leuC; 3-isopropylmalate/(R)-2-methylmalate dehydratase small subunit: leuD.
3) (2R,3S)-3-Isopropylmalate => 4-Methyl-2-oxopentanoate. (2R,3S)-3-Isopropylmalate + NAD+ <=> (2S)-2-Isopropyl-3-oxosuccinate + NADH + H+ (R04426, EC 1.1.1.85). Catalysed by 3-isopropylmalate dehydrogenase: leuB (JTY_3011). Then: 4-Methyl-2-oxopentanoate + CO2 <=> (2S)-2-Isopropyl-3-oxosuccinate (R01652). Non-enzymatic.

Isoleucine biosynthesis, pyruvate => 2-oxobutanoate (module M00535, partly present)
1) Pyruvate => (R)-2-Methylmalate. Reaction R07399. No gene is listed for this step.
2) (R)-2-Methylmalate => 2-Methylmaleate. (R)-2-Methylmalate <=> 2-Methylmaleate + H2O (R03896, EC 4.2.1.35). Catalysed by 3-isopropylmalate/(R)-2-methylmalate dehydratase large subunit: leuC; 3-isopropylmalate/(R)-2-methylmalate dehydratase small subunit: leuD.
3) 2-Methylmaleate => D-erythro-3-Methylmalate. 2-Methylmaleate + H2O <=> D-erythro-3-Methylmalate (R03898, EC 4.2.1.35). Catalysed by 3-isopropylmalate/(R)-2-methylmalate dehydratase large subunit: leuC; 3-isopropylmalate/(R)-2-methylmalate dehydratase small subunit: leuD.
4) D-erythro-3-Methylmalate => 2-Oxobutanoate. 2-Oxobutanoate + CO2 + NADH + H+ <=> D-erythro-3-Methylmalate + NAD+ (R00994, EC 1.1.1.85). Catalysed by 3-isopropylmalate dehydrogenase: leuB.

Further reactions
  L-Aspartate => 4-Phospho-L-aspartate. ATP + L-Aspartate <=> ADP + 4-Phospho-L-aspartate (R00480, EC 2.7.2.4). Catalysed by aspartate kinase: ask (JTY_3771).
  4-Phospho-L-aspartate => L-Aspartate 4-semialdehyde. L-Aspartate 4-semialdehyde + Orthophosphate + NADP+ <=> 4-Phospho-L-aspartate + NADPH + H+ (R02291, EC 1.2.1.11). Catalysed by aspartate-semialdehyde dehydrogenase: asd (JTY_3770).
  2-Oxoglutarate <=> L-Glutamate. L-Alanine + 2-Oxoglutarate <=> Pyruvate + L-Glutamate (R00258, EC 2.6.1.2). Catalysed by alanine-synthesizing transaminase: aspC (JTY_0346).
  2-Oxoglutarate => Succinyl-CoA. 2 Reduced ferredoxin + Succinyl-CoA + CO2 + 2 H+ <=> 2 Oxidized ferredoxin + 2-Oxoglutarate + CoA (R01197, EC 1.2.7.11, 1.2.7.3). Catalysed by 2-oxoglutarate/2-oxoacid ferredoxin oxidoreductase subunit alpha: JTY_2469; 2-oxoglutarate/2-oxoacid ferredoxin oxidoreductase subunit beta: JTY_2468.
  2-Oxoglutarate => Succinyl-CoA. 2-Oxoglutarate + CoA + NAD+ <=> Succinyl-CoA + CO2 + NADH + H+ (R08549, EC 1.2.1.105). Catalysed by dihydrolipoyl dehydrogenase: lpd (JTY_0472); multifunctional 2-oxoglutarate metabolism enzyme: kgd (JTY_1283).
  2-Oxoadipate => Glutaryl-CoA. 2-Oxoadipate + CoA + NAD+ <=> Glutaryl-CoA + CO2 + NADH + H+ (R01933, EC 1.2.1.-). Catalysed by dihydrolipoyl dehydrogenase: lpd.
  Pyruvate => Acetyl-CoA. Pyruvate + CoA + NAD+ <=> Acetyl-CoA + CO2 + NADH + H+ (R00209, EC 1.2.1.104). Catalysed by pyruvate dehydrogenase E1 component: aceE (JTY_2252); dihydrolipoyl dehydrogenase: lpd; pyruvate dehydrogenase E2 component (dihydrolipoyllysine-residue acetyltransferase): dlaT (JTY_2225).
  Pyruvate => Acetyl-CoA. 2 Reduced ferredoxin + Acetyl-CoA + CO2 + 2 H+ <=> 2 Oxidized ferredoxin + Pyruvate + CoA (R01196, EC 1.2.7.11). Catalysed by 2-oxoglutarate/2-oxoacid ferredoxin oxidoreductase subunit alpha: JTY_2469; 2-oxoglutarate/2-oxoacid ferredoxin oxidoreductase subunit beta: JTY_2468.
  3-Methyl-2-oxobutanoic acid => 2-Methylpropanoyl-CoA. 3-Methyl-2-oxobutanoic acid + CoA + NAD+ <=> 2-Methylpropanoyl-CoA + CO2 + NADH + H+ (R01210, EC 1.2.1.25). Catalysed by 2-oxoisovalerate dehydrogenase E1 component subunit alpha: pdhA (JTY_2511); 2-oxoisovalerate dehydrogenase E1 component subunit beta: pdhB (JTY_2510); dihydrolipoyl dehydrogenase: lpd; 2-oxoisovalerate dehydrogenase E2 component (dihydrolipoyl transacylase): pdhC (JTY_2509).
  2-Oxobutanoate <=> (S)-2-Aminobutanoate. (S)-2-Aminobutanoate + 2-Oxoglutarate <=> 2-Oxobutanoate + L-Glutamate (R10991, EC 2.6.1.42). Catalysed by branched-chain amino acid aminotransferase: ilvE.
  (S)-3-Methyl-2-oxopentanoic acid => (S)-2-Methylbutanoyl-CoA. (S)-3-Methyl-2-oxopentanoic acid + CoA + NAD+ <=> (S)-2-Methylbutanoyl-CoA + CO2 + NADH + H+ (R03171, EC 1.2.1.25). Catalysed by 2-oxoisovalerate dehydrogenase E1 component subunit alpha: pdhA; 2-oxoisovalerate dehydrogenase E1 component subunit beta: pdhB; dihydrolipoyl dehydrogenase: lpd; 2-oxoisovalerate dehydrogenase E2 component (dihydrolipoyl transacylase): pdhC.
  alpha-Isopropylmalate => (2R,3S)-3-Isopropylmalate. (2R,3S)-3-Isopropylmalate <=> alpha-Isopropylmalate (R10170, EC 4.2.1.33). Catalysed by 3-isopropylmalate/(R)-2-methylmalate dehydratase large subunit: leuC; 3-isopropylmalate/(R)-2-methylmalate dehydratase small subunit: leuD.
  (2R,3S)-3-Isopropylmalate => 4-Methyl-2-oxopentanoate. (2R,3S)-3-Isopropylmalate + NAD+ <=> 4-Methyl-2-oxopentanoate + CO2 + NADH + H+ (R10052, EC 1.1.1.85). Catalysed by 3-isopropylmalate dehydrogenase: leuB.
  4-Methyl-2-oxopentanoate <=> L-Leucine. L-Leucine + 2-Oxoglutarate <=> 4-Methyl-2-oxopentanoate + L-Glutamate (R01090, EC 2.6.1.42). Catalysed by branched-chain amino acid aminotransferase: ilvE.
  4-Methyl-2-oxopentanoate => 3-Methylbutanoyl-CoA. 4-Methyl-2-oxopentanoate + CoA + NAD+ <=> 3-Methylbutanoyl-CoA + CO2 + NADH + H+ (R01651, EC 1.2.1.25). Catalysed by 2-oxoisovalerate dehydrogenase E1 component subunit alpha: pdhA; 2-oxoisovalerate dehydrogenase E1 component subunit beta: pdhB; dihydrolipoyl dehydrogenase: lpd; 2-oxoisovalerate dehydrogenase E2 component (dihydrolipoyl transacylase): pdhC.
  2-(2'-Methylthio)ethylmalic acid <=> 3-(2'-Methylthio)ethylmalic acid (R08620, EC 4.2.1.170). Catalysed by 3-isopropylmalate/(R)-2-methylmalate dehydratase large subunit: leuC.
  Links 2-Oxo-5-methylthiopentanoic acid and Homomethionine. 2-Oxo-5-methylthiopentanoic acid + L-Amino acid <=> Homomethionine + 2-Oxo acid (R08622, EC 2.6.1.-). Catalysed by branched-chain amino acid aminotransferase: ilvE.
  2-(3'-Methylthio)propylmalic acid <=> 3-(3'-Methylthio)propylmalic acid (R08624, EC 4.2.1.170). Catalysed by 3-isopropylmalate/(R)-2-methylmalate dehydratase large subunit: leuC.
  Links 2-Oxo-6-methylthiohexanoic acid and Dihomomethionine. 2-Oxo-6-methylthiohexanoic acid + L-Amino acid <=> Dihomomethionine + 2-Oxo acid (R08626, EC 2.6.1.-). Catalysed by branched-chain amino acid aminotransferase: ilvE.
  2-(4'-Methylthio)butylmalic acid <=> 3-(4'-Methylthio)butylmalic acid (R08628, EC 4.2.1.170). Catalysed by 3-isopropylmalate/(R)-2-methylmalate dehydratase large subunit: leuC.
  2-(5'-Methylthio)pentylmalic acid <=> 3-(5'-Methylthio)pentylmalic acid (R08634, EC 4.2.1.170). Catalysed by 3-isopropylmalate/(R)-2-methylmalate dehydratase large subunit: leuC.
  2-(6'-Methylthio)hexylmalic acid <=> 3-(6'-Methylthio)hexylmalic acid (R08641, EC 4.2.1.170). Catalysed by 3-isopropylmalate/(R)-2-methylmalate dehydratase large subunit: leuC.
  2-(7'-Methylthio)heptylmalic acid <=> 3-(7'-Methylthio)heptylmalic acid (R08645, EC 4.2.1.170). Catalysed by 3-isopropylmalate/(R)-2-methylmalate dehydratase large subunit: leuC.

Modules complete in this genome
  Valine/isoleucine biosynthesis, pyruvate => valine / 2-oxobutanoate => isoleucine (M00019)
  Ornithine biosynthesis, glutamate => ornithine (M00028)
  Citrate cycle, first carbon oxidation, oxaloacetate => 2-oxoglutarate (M00010)
  Citrate cycle, second carbon oxidation, 2-oxoglutarate => oxaloacetate (M00011)
  Leucine biosynthesis, 2-oxoisovalerate => 2-oxoisocaproate (M00432)
  Pyruvate oxidation, pyruvate => acetyl-CoA (M00307)
